ecYeastGEM_HiT (SysBioChalmers/workshops): Glycerophospholipid metabolism (part 5 of 10)
Organism: Saccharomyces cerevisiae S288C
1019 reactions and 41 genes.

507. TAG lipase (1-18:1, 2-18:1, 3-18:0), lipid particle (No1)
   2.2584e-05 prot_P38139 [cytoplasm] + pmet_r_3294 [lipid particle] => H+ [lipid particle] + stearate [lipid particle] + diglyceride (1-18:1, 2-18:1) [lipid particle]
   Genes: LDH1 [YBR204C]

508. TAG lipase (1-18:1, 2-18:1, 3-18:0), lipid particle (No2)
   2.2584e-05 prot_P36165 [cytoplasm] + pmet_r_3294 [lipid particle] => H+ [lipid particle] + stearate [lipid particle] + diglyceride (1-18:1, 2-18:1) [lipid particle]
   Genes: TGL4 [YKR089C]

509. TAG lipase (1-18:1, 2-18:1, 3-18:0), lipid particle (No3)
   2.2584e-05 prot_P40308 [cytoplasm] + pmet_r_3294 [lipid particle] => H+ [lipid particle] + stearate [lipid particle] + diglyceride (1-18:1, 2-18:1) [lipid particle]
   Genes: TGL3 [YMR313C]

510. TAG lipase (1-18:1, 2-18:1, 3-18:0), lipid particle (No4)
   2.2584e-05 prot_Q12043 [cytoplasm] + pmet_r_3294 [lipid particle] => H+ [lipid particle] + stearate [lipid particle] + diglyceride (1-18:1, 2-18:1) [lipid particle]
   Genes: TGL5 [YOR081C]

511. TAG lipase (1-18:1, 2-18:1, 3-18:1), lipid particle (arm)
   triglyceride (1-18:1, 2-18:1, 3-18:1) + H2O => pmet_r_3295  (lipid particle)
   Genes: LDH1 [YBR204C] or TGL4 [YKR089C] or TGL3 [YMR313C] or TGL5 [YOR081C]

512. TAG lipase (1-18:1, 2-18:1, 3-18:1), lipid particle (No1)
   2.2584e-05 prot_P38139 [cytoplasm] + pmet_r_3295 [lipid particle] => H+ [lipid particle] + oleate [lipid particle] + diglyceride (1-18:1, 2-18:1) [lipid particle]
   Genes: LDH1 [YBR204C]

513. TAG lipase (1-18:1, 2-18:1, 3-18:1), lipid particle (No2)
   2.2584e-05 prot_P36165 [cytoplasm] + pmet_r_3295 [lipid particle] => H+ [lipid particle] + oleate [lipid particle] + diglyceride (1-18:1, 2-18:1) [lipid particle]
   Genes: TGL4 [YKR089C]

514. TAG lipase (1-18:1, 2-18:1, 3-18:1), lipid particle (No3)
   2.2584e-05 prot_P40308 [cytoplasm] + pmet_r_3295 [lipid particle] => H+ [lipid particle] + oleate [lipid particle] + diglyceride (1-18:1, 2-18:1) [lipid particle]
   Genes: TGL3 [YMR313C]

515. TAG lipase (1-18:1, 2-18:1, 3-18:1), lipid particle (No4)
   2.2584e-05 prot_Q12043 [cytoplasm] + pmet_r_3295 [lipid particle] => H+ [lipid particle] + oleate [lipid particle] + diglyceride (1-18:1, 2-18:1) [lipid particle]
   Genes: TGL5 [YOR081C]

516. PC phospholipase A2 (1-16:0, 2-16:1), lipid particle (No1)
   H2O [lipid particle] + phosphatidylcholine (1-16:0, 2-16:1) [lipid particle] + 2.2584e-05 prot_P36165 [cytoplasm] => H+ [lipid particle] + palmitoleate [lipid particle] + 1-acylglycerophosphocholine (16:0) [lipid particle]
   Genes: TGL4 [YKR089C]

517. PC phospholipase A2 (1-16:1, 2-16:1), lipid particle (No1)
   H2O [lipid particle] + phosphatidylcholine (1-16:1, 2-16:1) [lipid particle] + 2.2584e-05 prot_P36165 [cytoplasm] => H+ [lipid particle] + palmitoleate [lipid particle] + 1-acylglycerophosphocholine (16:1) [lipid particle]
   Genes: TGL4 [YKR089C]

518. PC phospholipase A2 (1-18:0, 2-16:1), lipid particle (No1)
   H2O [lipid particle] + phosphatidylcholine (1-18:0, 2-16:1) [lipid particle] + 2.2584e-05 prot_P36165 [cytoplasm] => H+ [lipid particle] + palmitoleate [lipid particle] + 1-acylglycerophosphocholine (18:0) [lipid particle]
   Genes: TGL4 [YKR089C]

519. PC phospholipase A2 (1-18:1, 2-16:1), lipid particle (No1)
   H2O [lipid particle] + phosphatidylcholine (1-18:1, 2-16:1) [lipid particle] + 2.2584e-05 prot_P36165 [cytoplasm] => H+ [lipid particle] + palmitoleate [lipid particle] + 1-acylglycerophosphocholine (18:1) [lipid particle]
   Genes: TGL4 [YKR089C]

520. PC phospholipase A2 (1-16:0, 2-18:1), lipid particle (No1)
   H2O [lipid particle] + phosphatidylcholine (1-16:0, 2-18:1) [lipid particle] + 2.2584e-05 prot_P36165 [cytoplasm] => H+ [lipid particle] + oleate [lipid particle] + 1-acylglycerophosphocholine (16:0) [lipid particle]
   Genes: TGL4 [YKR089C]

521. PC phospholipase A2 (1-16:1, 2-18:1), lipid particle (No1)
   H2O [lipid particle] + phosphatidylcholine (1-16:1, 2-18:1) [lipid particle] + 2.2584e-05 prot_P36165 [cytoplasm] => H+ [lipid particle] + oleate [lipid particle] + 1-acylglycerophosphocholine (16:1) [lipid particle]
   Genes: TGL4 [YKR089C]

522. PC phospholipase A2 (1-18:0, 2-18:1), lipid particle (No1)
   H2O [lipid particle] + phosphatidylcholine (1-18:0, 2-18:1) [lipid particle] + 2.2584e-05 prot_P36165 [cytoplasm] => H+ [lipid particle] + oleate [lipid particle] + 1-acylglycerophosphocholine (18:0) [lipid particle]
   Genes: TGL4 [YKR089C]

523. PC phospholipase A2 (1-18:1, 2-18:1), lipid particle (No1)
   H2O [lipid particle] + phosphatidylcholine (1-18:1, 2-18:1) [lipid particle] + 2.2584e-05 prot_P36165 [cytoplasm] => H+ [lipid particle] + oleate [lipid particle] + 1-acylglycerophosphocholine (18:1) [lipid particle]
   Genes: TGL4 [YKR089C]

524. PE phospholipase A2 (1-16:0, 2-16:1), lipid particle (No1)
   H2O [lipid particle] + phosphatidylethanolamine (1-16:0, 2-16:1) [lipid particle] + 2.2584e-05 prot_P36165 [cytoplasm] => H+ [lipid particle] + palmitoleate [lipid particle] + 1-acylglycerophosphoethanolamine (16:0) [lipid particle]
   Genes: TGL4 [YKR089C]

525. PE phospholipase A2 (1-16:1, 2-16:1), lipid particle (No1)
   H2O [lipid particle] + phosphatidylethanolamine (1-16:1, 2-16:1) [lipid particle] + 2.2584e-05 prot_P36165 [cytoplasm] => H+ [lipid particle] + palmitoleate [lipid particle] + 1-acylglycerophosphoethanolamine (16:1) [lipid particle]
   Genes: TGL4 [YKR089C]

526. PE phospholipase A2 (1-18:0, 2-16:1), lipid particle (No1)
   H2O [lipid particle] + phosphatidylethanolamine (1-18:0, 2-16:1) [lipid particle] + 2.2584e-05 prot_P36165 [cytoplasm] => H+ [lipid particle] + palmitoleate [lipid particle] + 1-acylglycerophosphoethanolamine (18:0) [lipid particle]
   Genes: TGL4 [YKR089C]

527. PE phospholipase A2 (1-18:1, 2-16:1), lipid particle (No1)
   H2O [lipid particle] + phosphatidylethanolamine (1-18:1, 2-16:1) [lipid particle] + 2.2584e-05 prot_P36165 [cytoplasm] => H+ [lipid particle] + palmitoleate [lipid particle] + 1-acylglycerophosphoethanolamine (18:1) [lipid particle]
   Genes: TGL4 [YKR089C]

528. PE phospholipase A2 (1-16:0, 2-18:1), lipid particle (No1)
   H2O [lipid particle] + phosphatidylethanolamine (1-16:0, 2-18:1) [lipid particle] + 2.2584e-05 prot_P36165 [cytoplasm] => H+ [lipid particle] + oleate [lipid particle] + 1-acylglycerophosphoethanolamine (16:0) [lipid particle]
   Genes: TGL4 [YKR089C]

529. PE phospholipase A2 (1-16:1, 2-18:1), lipid particle (No1)
   H2O [lipid particle] + phosphatidylethanolamine (1-16:1, 2-18:1) [lipid particle] + 2.2584e-05 prot_P36165 [cytoplasm] => H+ [lipid particle] + oleate [lipid particle] + 1-acylglycerophosphoethanolamine (16:1) [lipid particle]
   Genes: TGL4 [YKR089C]

530. PE phospholipase A2 (1-18:0, 2-18:1), lipid particle (No1)
   H2O [lipid particle] + phosphatidylethanolamine (1-18:0, 2-18:1) [lipid particle] + 2.2584e-05 prot_P36165 [cytoplasm] => H+ [lipid particle] + oleate [lipid particle] + 1-acylglycerophosphoethanolamine (18:0) [lipid particle]
   Genes: TGL4 [YKR089C]

531. PE phospholipase A2 (1-18:1, 2-18:1), lipid particle (No1)
   H2O [lipid particle] + phosphatidylethanolamine (1-18:1, 2-18:1) [lipid particle] + 2.2584e-05 prot_P36165 [cytoplasm] => H+ [lipid particle] + oleate [lipid particle] + 1-acylglycerophosphoethanolamine (18:1) [lipid particle]
   Genes: TGL4 [YKR089C]

532. glycerol-3-phosphate dehydrogenase (fad) (No1)
   FAD [mitochondrion] + glycerol 3-phosphate [mitochondrion] + 8.3417e-06 prot_P32191 [cytoplasm] => dihydroxyacetone phosphate [mitochondrion] + FADH2 [mitochondrion]
   Genes: GUT2 [YIL155C]

533. glycerol-3-phosphate dehydrogenase (NAD) (No1)
   dihydroxyacetone phosphate [mitochondrion] + H+ [mitochondrion] + NADH [mitochondrion] + 2.4582e-06 prot_P41911 [cytoplasm] => glycerol 3-phosphate [mitochondrion] + NAD [mitochondrion]
   Genes: GPD2 [YOL059W]

534. CDP-diacylglycerol synthase (1-16:0, 2-16:1), mitochondrial membrane (No1)
   phosphatidate (1-16:0, 2-16:1) [mitochondrial membrane] + CTP [mitochondrial membrane] + H+ [mitochondrial membrane] + 3.1141e-05 prot_P38221 [cytoplasm] => diphosphate [mitochondrial membrane] + CDP-diacylglycerol (1-16:0, 2-16:1) [mitochondrial membrane]
   Genes: CDS1 [YBR029C]

535. phosphatidylglycerolphosphate synthase (1-16:0, 2-16:1), mitochondrial membrane (No1)
   CDP-diacylglycerol (1-16:0, 2-16:1) [mitochondrial membrane] + glycerol 3-phosphate [mitochondrial membrane] + 0.00011871 prot_P25578 [cytoplasm] => H+ [mitochondrial membrane] + CMP [mitochondrial membrane] + 3-(3-sn-phosphatidyl)-sn-glycerol 1-phosphate (1-16:0, 2-16:1) [mitochondrial membrane]
   Genes: PGS1 [YCL004W]

536. PGP phosphatase (1-16:0, 2-16:1), mitochondrial membrane (No1)
   3-(3-sn-phosphatidyl)-sn-glycerol 1-phosphate (1-16:0, 2-16:1) [mitochondrial membrane] + H2O [mitochondrial membrane] + 1.1574e-05 prot_P38812 [cytoplasm] => phosphatidylglycerol (1-16:0, 2-16:1) [mitochondrial membrane] + phosphate [mitochondrial membrane]
   Genes: GEP4 [YHR100C]

537. CL synthase (1-16:0, 2-16:1, 3-16:0, 4-16:1), mitochondrial membrane (No1)
   CDP-diacylglycerol (1-16:0, 2-16:1) [mitochondrial membrane] + phosphatidylglycerol (1-16:0, 2-16:1) [mitochondrial membrane] + 0.13537 prot_Q07560 [cytoplasm] => H+ [mitochondrial membrane] + CMP [mitochondrial membrane] + cardiolipin (1-16:0, 2-16:1, 3-16:0, 4-16:1) [mitochondrial membrane]
   Genes: CRD1 [YDL142C]

538. CL (1-16:0, 2-16:1, 3-16:0, 4-16:1) phospholipase (1-position), mitochondrial membrane (No1)
   H2O [mitochondrial membrane] + cardiolipin (1-16:0, 2-16:1, 3-16:0, 4-16:1) [mitochondrial membrane] + 1.7253e-06 prot_P53264 [cytoplasm] => H+ [mitochondrial membrane] + monolysocardiolipin (2-16:1, 3-16:0, 4-16:1) [mitochondrial membrane] + palmitate [mitochondrial membrane]
   Genes: CLD1 [YGR110W]

539. MLCL (2-16:1, 3-16:0, 4-16:1):PC (1-16:0, 2-16:1) acyltransferase, mitochondrial membrane (No1)
   monolysocardiolipin (2-16:1, 3-16:0, 4-16:1) [mitochondrial membrane] + phosphatidylcholine (1-16:0, 2-16:1) [mitochondrial membrane] + 8.2305e-06 prot_Q06510 [cytoplasm] => cardiolipin (1-16:1, 2-16:1, 3-16:0, 4-16:1) [mitochondrial membrane] + 1-acylglycerophosphocholine (16:0) [mitochondrial membrane]
   Genes: TAZ1 [YPR140W]

540. CL (1-16:1, 2-16:1, 3-16:0, 4-16:1) phospholipase (3-position), mitochondrial membrane (No1)
   H2O [mitochondrial membrane] + cardiolipin (1-16:1, 2-16:1, 3-16:0, 4-16:1) [mitochondrial membrane] + 1.7253e-06 prot_P53264 [cytoplasm] => H+ [mitochondrial membrane] + palmitate [mitochondrial membrane] + monolysocardiolipin (1-16:1, 2-16:1, 4-16:1) [mitochondrial membrane]
   Genes: CLD1 [YGR110W]

541. MLCL (1-16:1, 2-16:1, 4-16:1):PC (1-16:0, 2-16:1) acyltransferase, mitochondrial membrane (No1)
   monolysocardiolipin (1-16:1, 2-16:1, 4-16:1) [mitochondrial membrane] + phosphatidylcholine (1-16:0, 2-16:1) [mitochondrial membrane] + 8.2305e-06 prot_Q06510 [cytoplasm] => cardiolipin (1-16:1, 2-16:1, 3-16:1, 4-16:1) [mitochondrial membrane] + 1-acylglycerophosphocholine (16:0) [mitochondrial membrane]
   Genes: TAZ1 [YPR140W]

542. MLCL (2-16:1, 3-16:1, 4-16:1):PC (1-16:0, 2-16:1) acyltransferase, mitochondrial membrane (reversible) (No1)
   cardiolipin (1-16:1, 2-16:1, 3-16:1, 4-16:1) [mitochondrial membrane] + 1-acylglycerophosphocholine (16:0) [mitochondrial membrane] + 8.2305e-06 prot_Q06510 [cytoplasm] => monolysocardiolipin (2-16:1, 3-16:1, 4-16:1) [mitochondrial membrane] + phosphatidylcholine (1-16:0, 2-16:1) [mitochondrial membrane]
   Genes: TAZ1 [YPR140W]

543. MLCL (2-16:1, 3-16:1, 4-16:1):PC (1-16:0, 2-16:1) acyltransferase, mitochondrial membrane (No1)
   monolysocardiolipin (2-16:1, 3-16:1, 4-16:1) [mitochondrial membrane] + phosphatidylcholine (1-16:0, 2-16:1) [mitochondrial membrane] + 8.2305e-06 prot_Q06510 [cytoplasm] => cardiolipin (1-16:1, 2-16:1, 3-16:1, 4-16:1) [mitochondrial membrane] + 1-acylglycerophosphocholine (16:0) [mitochondrial membrane]
   Genes: TAZ1 [YPR140W]

544. MLCL (2-16:1, 3-16:1, 4-16:1):PC (1-16:1, 2-16:1) acyltransferase, mitochondrial membrane (reversible) (No1)
   cardiolipin (1-16:1, 2-16:1, 3-16:1, 4-16:1) [mitochondrial membrane] + 1-acylglycerophosphocholine (16:1) [mitochondrial membrane] + 8.2305e-06 prot_Q06510 [cytoplasm] => monolysocardiolipin (2-16:1, 3-16:1, 4-16:1) [mitochondrial membrane] + phosphatidylcholine (1-16:1, 2-16:1) [mitochondrial membrane]
   Genes: TAZ1 [YPR140W]

545. MLCL (2-16:1, 3-16:1, 4-16:1):PC (1-16:1, 2-16:1) acyltransferase, mitochondrial membrane (No1)
   monolysocardiolipin (2-16:1, 3-16:1, 4-16:1) [mitochondrial membrane] + phosphatidylcholine (1-16:1, 2-16:1) [mitochondrial membrane] + 8.2305e-06 prot_Q06510 [cytoplasm] => cardiolipin (1-16:1, 2-16:1, 3-16:1, 4-16:1) [mitochondrial membrane] + 1-acylglycerophosphocholine (16:1) [mitochondrial membrane]
   Genes: TAZ1 [YPR140W]

546. MLCL (2-16:1, 3-16:1, 4-16:1):PC (1-18:0, 2-16:1) acyltransferase, mitochondrial membrane (reversible) (No1)
   cardiolipin (1-16:1, 2-16:1, 3-16:1, 4-16:1) [mitochondrial membrane] + 1-acylglycerophosphocholine (18:0) [mitochondrial membrane] + 8.2305e-06 prot_Q06510 [cytoplasm] => monolysocardiolipin (2-16:1, 3-16:1, 4-16:1) [mitochondrial membrane] + phosphatidylcholine (1-18:0, 2-16:1) [mitochondrial membrane]
   Genes: TAZ1 [YPR140W]

547. MLCL (2-16:1, 3-16:1, 4-16:1):PC (1-18:0, 2-16:1) acyltransferase, mitochondrial membrane (No1)
   monolysocardiolipin (2-16:1, 3-16:1, 4-16:1) [mitochondrial membrane] + phosphatidylcholine (1-18:0, 2-16:1) [mitochondrial membrane] + 8.2305e-06 prot_Q06510 [cytoplasm] => cardiolipin (1-16:1, 2-16:1, 3-16:1, 4-16:1) [mitochondrial membrane] + 1-acylglycerophosphocholine (18:0) [mitochondrial membrane]
   Genes: TAZ1 [YPR140W]

548. MLCL (2-16:1, 3-16:1, 4-16:1):PC (1-18:1, 2-16:1) acyltransferase, mitochondrial membrane (reversible) (No1)
   cardiolipin (1-16:1, 2-16:1, 3-16:1, 4-16:1) [mitochondrial membrane] + 1-acylglycerophosphocholine (18:1) [mitochondrial membrane] + 8.2305e-06 prot_Q06510 [cytoplasm] => monolysocardiolipin (2-16:1, 3-16:1, 4-16:1) [mitochondrial membrane] + phosphatidylcholine (1-18:1, 2-16:1) [mitochondrial membrane]
   Genes: TAZ1 [YPR140W]

549. MLCL (2-16:1, 3-16:1, 4-16:1):PC (1-18:1, 2-16:1) acyltransferase, mitochondrial membrane (No1)
   monolysocardiolipin (2-16:1, 3-16:1, 4-16:1) [mitochondrial membrane] + phosphatidylcholine (1-18:1, 2-16:1) [mitochondrial membrane] + 8.2305e-06 prot_Q06510 [cytoplasm] => cardiolipin (1-16:1, 2-16:1, 3-16:1, 4-16:1) [mitochondrial membrane] + 1-acylglycerophosphocholine (18:1) [mitochondrial membrane]
   Genes: TAZ1 [YPR140W]

550. MLCL (1-16:1, 2-16:1, 4-16:1):PC (1-16:0, 2-16:1) acyltransferase, mitochondrial membrane (reversible) (No1)
   cardiolipin (1-16:1, 2-16:1, 3-16:1, 4-16:1) [mitochondrial membrane] + 1-acylglycerophosphocholine (16:0) [mitochondrial membrane] + 8.2305e-06 prot_Q06510 [cytoplasm] => monolysocardiolipin (1-16:1, 2-16:1, 4-16:1) [mitochondrial membrane] + phosphatidylcholine (1-16:0, 2-16:1) [mitochondrial membrane]
   Genes: TAZ1 [YPR140W]

551. MLCL (1-16:1, 2-16:1, 4-16:1):PC (1-16:1, 2-16:1) acyltransferase, mitochondrial membrane (No1)
   monolysocardiolipin (1-16:1, 2-16:1, 4-16:1) [mitochondrial membrane] + phosphatidylcholine (1-16:1, 2-16:1) [mitochondrial membrane] + 8.2305e-06 prot_Q06510 [cytoplasm] => cardiolipin (1-16:1, 2-16:1, 3-16:1, 4-16:1) [mitochondrial membrane] + 1-acylglycerophosphocholine (16:1) [mitochondrial membrane]
   Genes: TAZ1 [YPR140W]

552. MLCL (1-16:1, 2-16:1, 4-16:1):PC (1-16:1, 2-16:1) acyltransferase, mitochondrial membrane (reversible) (No1)
   cardiolipin (1-16:1, 2-16:1, 3-16:1, 4-16:1) [mitochondrial membrane] + 1-acylglycerophosphocholine (16:1) [mitochondrial membrane] + 8.2305e-06 prot_Q06510 [cytoplasm] => monolysocardiolipin (1-16:1, 2-16:1, 4-16:1) [mitochondrial membrane] + phosphatidylcholine (1-16:1, 2-16:1) [mitochondrial membrane]
   Genes: TAZ1 [YPR140W]

553. MLCL (1-16:1, 2-16:1, 4-16:1):PC (1-18:0, 2-16:1) acyltransferase, mitochondrial membrane (No1)
   monolysocardiolipin (1-16:1, 2-16:1, 4-16:1) [mitochondrial membrane] + phosphatidylcholine (1-18:0, 2-16:1) [mitochondrial membrane] + 8.2305e-06 prot_Q06510 [cytoplasm] => cardiolipin (1-16:1, 2-16:1, 3-16:1, 4-16:1) [mitochondrial membrane] + 1-acylglycerophosphocholine (18:0) [mitochondrial membrane]
   Genes: TAZ1 [YPR140W]

554. MLCL (1-16:1, 2-16:1, 4-16:1):PC (1-18:0, 2-16:1) acyltransferase, mitochondrial membrane (reversible) (No1)
   cardiolipin (1-16:1, 2-16:1, 3-16:1, 4-16:1) [mitochondrial membrane] + 1-acylglycerophosphocholine (18:0) [mitochondrial membrane] + 8.2305e-06 prot_Q06510 [cytoplasm] => monolysocardiolipin (1-16:1, 2-16:1, 4-16:1) [mitochondrial membrane] + phosphatidylcholine (1-18:0, 2-16:1) [mitochondrial membrane]
   Genes: TAZ1 [YPR140W]

555. MLCL (1-16:1, 2-16:1, 4-16:1):PC (1-18:1, 2-16:1) acyltransferase, mitochondrial membrane (No1)
   monolysocardiolipin (1-16:1, 2-16:1, 4-16:1) [mitochondrial membrane] + phosphatidylcholine (1-18:1, 2-16:1) [mitochondrial membrane] + 8.2305e-06 prot_Q06510 [cytoplasm] => cardiolipin (1-16:1, 2-16:1, 3-16:1, 4-16:1) [mitochondrial membrane] + 1-acylglycerophosphocholine (18:1) [mitochondrial membrane]
   Genes: TAZ1 [YPR140W]

556. MLCL (1-16:1, 2-16:1, 4-16:1):PC (1-18:1, 2-16:1) acyltransferase, mitochondrial membrane (reversible) (No1)
   cardiolipin (1-16:1, 2-16:1, 3-16:1, 4-16:1) [mitochondrial membrane] + 1-acylglycerophosphocholine (18:1) [mitochondrial membrane] + 8.2305e-06 prot_Q06510 [cytoplasm] => monolysocardiolipin (1-16:1, 2-16:1, 4-16:1) [mitochondrial membrane] + phosphatidylcholine (1-18:1, 2-16:1) [mitochondrial membrane]
   Genes: TAZ1 [YPR140W]

557. MLCL (1-16:1, 2-16:1, 4-16:1):PC (1-16:0, 2-18:1) acyltransferase, mitochondrial membrane (No1)
   monolysocardiolipin (1-16:1, 2-16:1, 4-16:1) [mitochondrial membrane] + phosphatidylcholine (1-16:0, 2-18:1) [mitochondrial membrane] + 8.2305e-06 prot_Q06510 [cytoplasm] => cardiolipin (1-16:1, 2-16:1, 3-18:1, 4-16:1) [mitochondrial membrane] + 1-acylglycerophosphocholine (16:0) [mitochondrial membrane]
   Genes: TAZ1 [YPR140W]

558. MLCL (2-16:1, 3-18:1, 4-16:1):PC (1-16:0, 2-16:1) acyltransferase, mitochondrial membrane (reversible) (No1)
   cardiolipin (1-16:1, 2-16:1, 3-18:1, 4-16:1) [mitochondrial membrane] + 1-acylglycerophosphocholine (16:0) [mitochondrial membrane] + 8.2305e-06 prot_Q06510 [cytoplasm] => monolysocardiolipin (2-16:1, 3-18:1, 4-16:1) [mitochondrial membrane] + phosphatidylcholine (1-16:0, 2-16:1) [mitochondrial membrane]
   Genes: TAZ1 [YPR140W]

559. MLCL (2-16:1, 3-18:1, 4-16:1):PC (1-16:0, 2-16:1) acyltransferase, mitochondrial membrane (No1)
   monolysocardiolipin (2-16:1, 3-18:1, 4-16:1) [mitochondrial membrane] + phosphatidylcholine (1-16:0, 2-16:1) [mitochondrial membrane] + 8.2305e-06 prot_Q06510 [cytoplasm] => cardiolipin (1-16:1, 2-16:1, 3-18:1, 4-16:1) [mitochondrial membrane] + 1-acylglycerophosphocholine (16:0) [mitochondrial membrane]
   Genes: TAZ1 [YPR140W]

560. MLCL (2-16:1, 3-18:1, 4-16:1):PC (1-16:1, 2-16:1) acyltransferase, mitochondrial membrane (reversible) (No1)
   cardiolipin (1-16:1, 2-16:1, 3-18:1, 4-16:1) [mitochondrial membrane] + 1-acylglycerophosphocholine (16:1) [mitochondrial membrane] + 8.2305e-06 prot_Q06510 [cytoplasm] => monolysocardiolipin (2-16:1, 3-18:1, 4-16:1) [mitochondrial membrane] + phosphatidylcholine (1-16:1, 2-16:1) [mitochondrial membrane]
   Genes: TAZ1 [YPR140W]

561. MLCL (2-16:1, 3-18:1, 4-16:1):PC (1-16:1, 2-16:1) acyltransferase, mitochondrial membrane (No1)
   monolysocardiolipin (2-16:1, 3-18:1, 4-16:1) [mitochondrial membrane] + phosphatidylcholine (1-16:1, 2-16:1) [mitochondrial membrane] + 8.2305e-06 prot_Q06510 [cytoplasm] => cardiolipin (1-16:1, 2-16:1, 3-18:1, 4-16:1) [mitochondrial membrane] + 1-acylglycerophosphocholine (16:1) [mitochondrial membrane]
   Genes: TAZ1 [YPR140W]

562. MLCL (2-16:1, 3-18:1, 4-16:1):PC (1-18:0, 2-16:1) acyltransferase, mitochondrial membrane (reversible) (No1)
   cardiolipin (1-16:1, 2-16:1, 3-18:1, 4-16:1) [mitochondrial membrane] + 1-acylglycerophosphocholine (18:0) [mitochondrial membrane] + 8.2305e-06 prot_Q06510 [cytoplasm] => monolysocardiolipin (2-16:1, 3-18:1, 4-16:1) [mitochondrial membrane] + phosphatidylcholine (1-18:0, 2-16:1) [mitochondrial membrane]
   Genes: TAZ1 [YPR140W]

563. MLCL (2-16:1, 3-18:1, 4-16:1):PC (1-18:0, 2-16:1) acyltransferase, mitochondrial membrane (No1)
   monolysocardiolipin (2-16:1, 3-18:1, 4-16:1) [mitochondrial membrane] + phosphatidylcholine (1-18:0, 2-16:1) [mitochondrial membrane] + 8.2305e-06 prot_Q06510 [cytoplasm] => cardiolipin (1-16:1, 2-16:1, 3-18:1, 4-16:1) [mitochondrial membrane] + 1-acylglycerophosphocholine (18:0) [mitochondrial membrane]
   Genes: TAZ1 [YPR140W]

564. MLCL (2-16:1, 3-18:1, 4-16:1):PC (1-18:1, 2-16:1) acyltransferase, mitochondrial membrane (reversible) (No1)
   cardiolipin (1-16:1, 2-16:1, 3-18:1, 4-16:1) [mitochondrial membrane] + 1-acylglycerophosphocholine (18:1) [mitochondrial membrane] + 8.2305e-06 prot_Q06510 [cytoplasm] => monolysocardiolipin (2-16:1, 3-18:1, 4-16:1) [mitochondrial membrane] + phosphatidylcholine (1-18:1, 2-16:1) [mitochondrial membrane]
   Genes: TAZ1 [YPR140W]

565. MLCL (2-16:1, 3-18:1, 4-16:1):PC (1-18:1, 2-16:1) acyltransferase, mitochondrial membrane (No1)
   monolysocardiolipin (2-16:1, 3-18:1, 4-16:1) [mitochondrial membrane] + phosphatidylcholine (1-18:1, 2-16:1) [mitochondrial membrane] + 8.2305e-06 prot_Q06510 [cytoplasm] => cardiolipin (1-16:1, 2-16:1, 3-18:1, 4-16:1) [mitochondrial membrane] + 1-acylglycerophosphocholine (18:1) [mitochondrial membrane]
   Genes: TAZ1 [YPR140W]

566. MLCL (1-16:1, 2-16:1, 4-16:1):PC (1-16:0, 2-18:1) acyltransferase, mitochondrial membrane (reversible) (No1)
   cardiolipin (1-16:1, 2-16:1, 3-18:1, 4-16:1) [mitochondrial membrane] + 1-acylglycerophosphocholine (16:0) [mitochondrial membrane] + 8.2305e-06 prot_Q06510 [cytoplasm] => monolysocardiolipin (1-16:1, 2-16:1, 4-16:1) [mitochondrial membrane] + phosphatidylcholine (1-16:0, 2-18:1) [mitochondrial membrane]
   Genes: TAZ1 [YPR140W]

567. MLCL (1-16:1, 2-16:1, 4-16:1):PC (1-16:1, 2-18:1) acyltransferase, mitochondrial membrane (No1)
   monolysocardiolipin (1-16:1, 2-16:1, 4-16:1) [mitochondrial membrane] + phosphatidylcholine (1-16:1, 2-18:1) [mitochondrial membrane] + 8.2305e-06 prot_Q06510 [cytoplasm] => cardiolipin (1-16:1, 2-16:1, 3-18:1, 4-16:1) [mitochondrial membrane] + 1-acylglycerophosphocholine (16:1) [mitochondrial membrane]
   Genes: TAZ1 [YPR140W]

568. MLCL (1-16:1, 2-16:1, 4-16:1):PC (1-16:1, 2-18:1) acyltransferase, mitochondrial membrane (reversible) (No1)
   cardiolipin (1-16:1, 2-16:1, 3-18:1, 4-16:1) [mitochondrial membrane] + 1-acylglycerophosphocholine (16:1) [mitochondrial membrane] + 8.2305e-06 prot_Q06510 [cytoplasm] => monolysocardiolipin (1-16:1, 2-16:1, 4-16:1) [mitochondrial membrane] + phosphatidylcholine (1-16:1, 2-18:1) [mitochondrial membrane]
   Genes: TAZ1 [YPR140W]

569. MLCL (1-16:1, 2-16:1, 4-16:1):PC (1-18:0, 2-18:1) acyltransferase, mitochondrial membrane (No1)
   monolysocardiolipin (1-16:1, 2-16:1, 4-16:1) [mitochondrial membrane] + phosphatidylcholine (1-18:0, 2-18:1) [mitochondrial membrane] + 8.2305e-06 prot_Q06510 [cytoplasm] => cardiolipin (1-16:1, 2-16:1, 3-18:1, 4-16:1) [mitochondrial membrane] + 1-acylglycerophosphocholine (18:0) [mitochondrial membrane]
   Genes: TAZ1 [YPR140W]

570. MLCL (1-16:1, 2-16:1, 4-16:1):PC (1-18:0, 2-18:1) acyltransferase, mitochondrial membrane (reversible) (No1)
   cardiolipin (1-16:1, 2-16:1, 3-18:1, 4-16:1) [mitochondrial membrane] + 1-acylglycerophosphocholine (18:0) [mitochondrial membrane] + 8.2305e-06 prot_Q06510 [cytoplasm] => monolysocardiolipin (1-16:1, 2-16:1, 4-16:1) [mitochondrial membrane] + phosphatidylcholine (1-18:0, 2-18:1) [mitochondrial membrane]
   Genes: TAZ1 [YPR140W]

571. MLCL (1-16:1, 2-16:1, 4-16:1):PC (1-18:1, 2-18:1) acyltransferase, mitochondrial membrane (No1)
   monolysocardiolipin (1-16:1, 2-16:1, 4-16:1) [mitochondrial membrane] + phosphatidylcholine (1-18:1, 2-18:1) [mitochondrial membrane] + 8.2305e-06 prot_Q06510 [cytoplasm] => cardiolipin (1-16:1, 2-16:1, 3-18:1, 4-16:1) [mitochondrial membrane] + 1-acylglycerophosphocholine (18:1) [mitochondrial membrane]
   Genes: TAZ1 [YPR140W]

572. MLCL (1-16:1, 2-16:1, 4-16:1):PC (1-18:1, 2-18:1) acyltransferase, mitochondrial membrane (reversible) (No1)
   cardiolipin (1-16:1, 2-16:1, 3-18:1, 4-16:1) [mitochondrial membrane] + 1-acylglycerophosphocholine (18:1) [mitochondrial membrane] + 8.2305e-06 prot_Q06510 [cytoplasm] => monolysocardiolipin (1-16:1, 2-16:1, 4-16:1) [mitochondrial membrane] + phosphatidylcholine (1-18:1, 2-18:1) [mitochondrial membrane]
   Genes: TAZ1 [YPR140W]

573. MLCL (2-16:1, 3-16:0, 4-16:1):PC (1-18:1, 2-18:1) acyltransferase, mitochondrial membrane (No1)
   monolysocardiolipin (2-16:1, 3-16:0, 4-16:1) [mitochondrial membrane] + phosphatidylcholine (1-18:1, 2-18:1) [mitochondrial membrane] + 8.2305e-06 prot_Q06510 [cytoplasm] => cardiolipin (1-18:1, 2-16:1, 3-16:0, 4-16:1) [mitochondrial membrane] + 1-acylglycerophosphocholine (18:1) [mitochondrial membrane]
   Genes: TAZ1 [YPR140W]

574. CL (1-18:1, 2-16:1, 3-16:0, 4-16:1) phospholipase (3-position), mitochondrial membrane (No1)
   H2O [mitochondrial membrane] + cardiolipin (1-18:1, 2-16:1, 3-16:0, 4-16:1) [mitochondrial membrane] + 1.7253e-06 prot_P53264 [cytoplasm] => H+ [mitochondrial membrane] + palmitate [mitochondrial membrane] + monolysocardiolipin (1-18:1, 2-16:1, 4-16:1) [mitochondrial membrane]
   Genes: CLD1 [YGR110W]

575. MLCL (1-18:1, 2-16:1, 4-16:1):PC (1-16:0, 2-16:1) acyltransferase, mitochondrial membrane (No1)
   monolysocardiolipin (1-18:1, 2-16:1, 4-16:1) [mitochondrial membrane] + phosphatidylcholine (1-16:0, 2-16:1) [mitochondrial membrane] + 8.2305e-06 prot_Q06510 [cytoplasm] => cardiolipin (1-18:1, 2-16:1, 3-16:1, 4-16:1) [mitochondrial membrane] + 1-acylglycerophosphocholine (16:0) [mitochondrial membrane]
   Genes: TAZ1 [YPR140W]

576. MLCL (2-16:1, 3-16:1, 4-16:1):PC (1-16:0, 2-18:1) acyltransferase, mitochondrial membrane (reversible) (No1)
   cardiolipin (1-18:1, 2-16:1, 3-16:1, 4-16:1) [mitochondrial membrane] + 1-acylglycerophosphocholine (16:0) [mitochondrial membrane] + 8.2305e-06 prot_Q06510 [cytoplasm] => monolysocardiolipin (2-16:1, 3-16:1, 4-16:1) [mitochondrial membrane] + phosphatidylcholine (1-16:0, 2-18:1) [mitochondrial membrane]
   Genes: TAZ1 [YPR140W]

577. MLCL (2-16:1, 3-16:1, 4-16:1):PC (1-16:0, 2-18:1) acyltransferase, mitochondrial membrane (No1)
   monolysocardiolipin (2-16:1, 3-16:1, 4-16:1) [mitochondrial membrane] + phosphatidylcholine (1-16:0, 2-18:1) [mitochondrial membrane] + 8.2305e-06 prot_Q06510 [cytoplasm] => cardiolipin (1-18:1, 2-16:1, 3-16:1, 4-16:1) [mitochondrial membrane] + 1-acylglycerophosphocholine (16:0) [mitochondrial membrane]
   Genes: TAZ1 [YPR140W]

578. MLCL (2-16:1, 3-16:1, 4-16:1):PC (1-16:1, 2-18:1) acyltransferase, mitochondrial membrane (reversible) (No1)
   cardiolipin (1-18:1, 2-16:1, 3-16:1, 4-16:1) [mitochondrial membrane] + 1-acylglycerophosphocholine (16:1) [mitochondrial membrane] + 8.2305e-06 prot_Q06510 [cytoplasm] => monolysocardiolipin (2-16:1, 3-16:1, 4-16:1) [mitochondrial membrane] + phosphatidylcholine (1-16:1, 2-18:1) [mitochondrial membrane]
   Genes: TAZ1 [YPR140W]

579. MLCL (2-16:1, 3-16:1, 4-16:1):PC (1-16:1, 2-18:1) acyltransferase, mitochondrial membrane (No1)
   monolysocardiolipin (2-16:1, 3-16:1, 4-16:1) [mitochondrial membrane] + phosphatidylcholine (1-16:1, 2-18:1) [mitochondrial membrane] + 8.2305e-06 prot_Q06510 [cytoplasm] => cardiolipin (1-18:1, 2-16:1, 3-16:1, 4-16:1) [mitochondrial membrane] + 1-acylglycerophosphocholine (16:1) [mitochondrial membrane]
   Genes: TAZ1 [YPR140W]

580. MLCL (2-16:1, 3-16:1, 4-16:1):PC (1-18:0, 2-18:1) acyltransferase, mitochondrial membrane (reversible) (No1)
   cardiolipin (1-18:1, 2-16:1, 3-16:1, 4-16:1) [mitochondrial membrane] + 1-acylglycerophosphocholine (18:0) [mitochondrial membrane] + 8.2305e-06 prot_Q06510 [cytoplasm] => monolysocardiolipin (2-16:1, 3-16:1, 4-16:1) [mitochondrial membrane] + phosphatidylcholine (1-18:0, 2-18:1) [mitochondrial membrane]
   Genes: TAZ1 [YPR140W]

581. MLCL (2-16:1, 3-16:1, 4-16:1):PC (1-18:0, 2-18:1) acyltransferase, mitochondrial membrane (No1)
   monolysocardiolipin (2-16:1, 3-16:1, 4-16:1) [mitochondrial membrane] + phosphatidylcholine (1-18:0, 2-18:1) [mitochondrial membrane] + 8.2305e-06 prot_Q06510 [cytoplasm] => cardiolipin (1-18:1, 2-16:1, 3-16:1, 4-16:1) [mitochondrial membrane] + 1-acylglycerophosphocholine (18:0) [mitochondrial membrane]
   Genes: TAZ1 [YPR140W]

582. MLCL (2-16:1, 3-16:1, 4-16:1):PC (1-18:1, 2-18:1) acyltransferase, mitochondrial membrane (reversible) (No1)
   cardiolipin (1-18:1, 2-16:1, 3-16:1, 4-16:1) [mitochondrial membrane] + 1-acylglycerophosphocholine (18:1) [mitochondrial membrane] + 8.2305e-06 prot_Q06510 [cytoplasm] => monolysocardiolipin (2-16:1, 3-16:1, 4-16:1) [mitochondrial membrane] + phosphatidylcholine (1-18:1, 2-18:1) [mitochondrial membrane]
   Genes: TAZ1 [YPR140W]

583. MLCL (2-16:1, 3-16:1, 4-16:1):PC (1-18:1, 2-18:1) acyltransferase, mitochondrial membrane (No1)
   monolysocardiolipin (2-16:1, 3-16:1, 4-16:1) [mitochondrial membrane] + phosphatidylcholine (1-18:1, 2-18:1) [mitochondrial membrane] + 8.2305e-06 prot_Q06510 [cytoplasm] => cardiolipin (1-18:1, 2-16:1, 3-16:1, 4-16:1) [mitochondrial membrane] + 1-acylglycerophosphocholine (18:1) [mitochondrial membrane]
   Genes: TAZ1 [YPR140W]

584. MLCL (1-18:1, 2-16:1, 4-16:1):PC (1-16:0, 2-16:1) acyltransferase, mitochondrial membrane (reversible) (No1)
   cardiolipin (1-18:1, 2-16:1, 3-16:1, 4-16:1) [mitochondrial membrane] + 1-acylglycerophosphocholine (16:0) [mitochondrial membrane] + 8.2305e-06 prot_Q06510 [cytoplasm] => monolysocardiolipin (1-18:1, 2-16:1, 4-16:1) [mitochondrial membrane] + phosphatidylcholine (1-16:0, 2-16:1) [mitochondrial membrane]
   Genes: TAZ1 [YPR140W]

585. MLCL (1-18:1, 2-16:1, 4-16:1):PC (1-16:1, 2-16:1) acyltransferase, mitochondrial membrane (No1)
   monolysocardiolipin (1-18:1, 2-16:1, 4-16:1) [mitochondrial membrane] + phosphatidylcholine (1-16:1, 2-16:1) [mitochondrial membrane] + 8.2305e-06 prot_Q06510 [cytoplasm] => cardiolipin (1-18:1, 2-16:1, 3-16:1, 4-16:1) [mitochondrial membrane] + 1-acylglycerophosphocholine (16:1) [mitochondrial membrane]
   Genes: TAZ1 [YPR140W]

586. MLCL (1-18:1, 2-16:1, 4-16:1):PC (1-16:1, 2-16:1) acyltransferase, mitochondrial membrane (reversible) (No1)
   cardiolipin (1-18:1, 2-16:1, 3-16:1, 4-16:1) [mitochondrial membrane] + 1-acylglycerophosphocholine (16:1) [mitochondrial membrane] + 8.2305e-06 prot_Q06510 [cytoplasm] => monolysocardiolipin (1-18:1, 2-16:1, 4-16:1) [mitochondrial membrane] + phosphatidylcholine (1-16:1, 2-16:1) [mitochondrial membrane]
   Genes: TAZ1 [YPR140W]

587. MLCL (1-18:1, 2-16:1, 4-16:1):PC (1-18:0, 2-16:1) acyltransferase, mitochondrial membrane (No1)
   monolysocardiolipin (1-18:1, 2-16:1, 4-16:1) [mitochondrial membrane] + phosphatidylcholine (1-18:0, 2-16:1) [mitochondrial membrane] + 8.2305e-06 prot_Q06510 [cytoplasm] => cardiolipin (1-18:1, 2-16:1, 3-16:1, 4-16:1) [mitochondrial membrane] + 1-acylglycerophosphocholine (18:0) [mitochondrial membrane]
   Genes: TAZ1 [YPR140W]

588. MLCL (1-18:1, 2-16:1, 4-16:1):PC (1-18:0, 2-16:1) acyltransferase, mitochondrial membrane (reversible) (No1)
   cardiolipin (1-18:1, 2-16:1, 3-16:1, 4-16:1) [mitochondrial membrane] + 1-acylglycerophosphocholine (18:0) [mitochondrial membrane] + 8.2305e-06 prot_Q06510 [cytoplasm] => monolysocardiolipin (1-18:1, 2-16:1, 4-16:1) [mitochondrial membrane] + phosphatidylcholine (1-18:0, 2-16:1) [mitochondrial membrane]
   Genes: TAZ1 [YPR140W]

589. MLCL (1-18:1, 2-16:1, 4-16:1):PC (1-18:1, 2-16:1) acyltransferase, mitochondrial membrane (No1)
   monolysocardiolipin (1-18:1, 2-16:1, 4-16:1) [mitochondrial membrane] + phosphatidylcholine (1-18:1, 2-16:1) [mitochondrial membrane] + 8.2305e-06 prot_Q06510 [cytoplasm] => cardiolipin (1-18:1, 2-16:1, 3-16:1, 4-16:1) [mitochondrial membrane] + 1-acylglycerophosphocholine (18:1) [mitochondrial membrane]
   Genes: TAZ1 [YPR140W]

590. MLCL (1-18:1, 2-16:1, 4-16:1):PC (1-18:1, 2-16:1) acyltransferase, mitochondrial membrane (reversible) (No1)
   cardiolipin (1-18:1, 2-16:1, 3-16:1, 4-16:1) [mitochondrial membrane] + 1-acylglycerophosphocholine (18:1) [mitochondrial membrane] + 8.2305e-06 prot_Q06510 [cytoplasm] => monolysocardiolipin (1-18:1, 2-16:1, 4-16:1) [mitochondrial membrane] + phosphatidylcholine (1-18:1, 2-16:1) [mitochondrial membrane]
   Genes: TAZ1 [YPR140W]

591. MLCL (1-18:1, 2-16:1, 4-16:1):PC (1-16:0, 2-18:1) acyltransferase, mitochondrial membrane (No1)
   monolysocardiolipin (1-18:1, 2-16:1, 4-16:1) [mitochondrial membrane] + phosphatidylcholine (1-16:0, 2-18:1) [mitochondrial membrane] + 8.2305e-06 prot_Q06510 [cytoplasm] => cardiolipin (1-18:1, 2-16:1, 3-18:1, 4-16:1) [mitochondrial membrane] + 1-acylglycerophosphocholine (16:0) [mitochondrial membrane]
   Genes: TAZ1 [YPR140W]

592. MLCL (2-16:1, 3-18:1, 4-16:1):PC (1-16:0, 2-18:1) acyltransferase, mitochondrial membrane (reversible) (No1)
   cardiolipin (1-18:1, 2-16:1, 3-18:1, 4-16:1) [mitochondrial membrane] + 1-acylglycerophosphocholine (16:0) [mitochondrial membrane] + 8.2305e-06 prot_Q06510 [cytoplasm] => monolysocardiolipin (2-16:1, 3-18:1, 4-16:1) [mitochondrial membrane] + phosphatidylcholine (1-16:0, 2-18:1) [mitochondrial membrane]
   Genes: TAZ1 [YPR140W]

593. MLCL (2-16:1, 3-18:1, 4-16:1):PC (1-16:0, 2-18:1) acyltransferase, mitochondrial membrane (No1)
   monolysocardiolipin (2-16:1, 3-18:1, 4-16:1) [mitochondrial membrane] + phosphatidylcholine (1-16:0, 2-18:1) [mitochondrial membrane] + 8.2305e-06 prot_Q06510 [cytoplasm] => cardiolipin (1-18:1, 2-16:1, 3-18:1, 4-16:1) [mitochondrial membrane] + 1-acylglycerophosphocholine (16:0) [mitochondrial membrane]
   Genes: TAZ1 [YPR140W]

594. MLCL (2-16:1, 3-18:1, 4-16:1):PC (1-16:1, 2-18:1) acyltransferase, mitochondrial membrane (reversible) (No1)
   cardiolipin (1-18:1, 2-16:1, 3-18:1, 4-16:1) [mitochondrial membrane] + 1-acylglycerophosphocholine (16:1) [mitochondrial membrane] + 8.2305e-06 prot_Q06510 [cytoplasm] => monolysocardiolipin (2-16:1, 3-18:1, 4-16:1) [mitochondrial membrane] + phosphatidylcholine (1-16:1, 2-18:1) [mitochondrial membrane]
   Genes: TAZ1 [YPR140W]

595. MLCL (2-16:1, 3-18:1, 4-16:1):PC (1-16:1, 2-18:1) acyltransferase, mitochondrial membrane (No1)
   monolysocardiolipin (2-16:1, 3-18:1, 4-16:1) [mitochondrial membrane] + phosphatidylcholine (1-16:1, 2-18:1) [mitochondrial membrane] + 8.2305e-06 prot_Q06510 [cytoplasm] => cardiolipin (1-18:1, 2-16:1, 3-18:1, 4-16:1) [mitochondrial membrane] + 1-acylglycerophosphocholine (16:1) [mitochondrial membrane]
   Genes: TAZ1 [YPR140W]

596. MLCL (2-16:1, 3-18:1, 4-16:1):PC (1-18:0, 2-18:1) acyltransferase, mitochondrial membrane (reversible) (No1)
   cardiolipin (1-18:1, 2-16:1, 3-18:1, 4-16:1) [mitochondrial membrane] + 1-acylglycerophosphocholine (18:0) [mitochondrial membrane] + 8.2305e-06 prot_Q06510 [cytoplasm] => monolysocardiolipin (2-16:1, 3-18:1, 4-16:1) [mitochondrial membrane] + phosphatidylcholine (1-18:0, 2-18:1) [mitochondrial membrane]
   Genes: TAZ1 [YPR140W]

597. MLCL (2-16:1, 3-18:1, 4-16:1):PC (1-18:0, 2-18:1) acyltransferase, mitochondrial membrane (No1)
   monolysocardiolipin (2-16:1, 3-18:1, 4-16:1) [mitochondrial membrane] + phosphatidylcholine (1-18:0, 2-18:1) [mitochondrial membrane] + 8.2305e-06 prot_Q06510 [cytoplasm] => cardiolipin (1-18:1, 2-16:1, 3-18:1, 4-16:1) [mitochondrial membrane] + 1-acylglycerophosphocholine (18:0) [mitochondrial membrane]
   Genes: TAZ1 [YPR140W]

598. MLCL (2-16:1, 3-18:1, 4-16:1):PC (1-18:1, 2-18:1) acyltransferase, mitochondrial membrane (reversible) (No1)
   cardiolipin (1-18:1, 2-16:1, 3-18:1, 4-16:1) [mitochondrial membrane] + 1-acylglycerophosphocholine (18:1) [mitochondrial membrane] + 8.2305e-06 prot_Q06510 [cytoplasm] => monolysocardiolipin (2-16:1, 3-18:1, 4-16:1) [mitochondrial membrane] + phosphatidylcholine (1-18:1, 2-18:1) [mitochondrial membrane]
   Genes: TAZ1 [YPR140W]

599. MLCL (2-16:1, 3-18:1, 4-16:1):PC (1-18:1, 2-18:1) acyltransferase, mitochondrial membrane (No1)
   monolysocardiolipin (2-16:1, 3-18:1, 4-16:1) [mitochondrial membrane] + phosphatidylcholine (1-18:1, 2-18:1) [mitochondrial membrane] + 8.2305e-06 prot_Q06510 [cytoplasm] => cardiolipin (1-18:1, 2-16:1, 3-18:1, 4-16:1) [mitochondrial membrane] + 1-acylglycerophosphocholine (18:1) [mitochondrial membrane]
   Genes: TAZ1 [YPR140W]